BiGGr 562_55115: Murein Recycling
Organism: Escherichia coli (genome 562.55115)
38 reactions and 40 genes.
The model file names no subsystems; reactions are grouped by the subsystem or pathway that their identifiers have in BiGG, VMH, KEGG or MetaCyc, so a group may be only a fragment of its pathway.

reaction | equation | compartment | EC | gene rule | PMID
D-alanine-D-alanine dipeptidase | D-alanyl-D-alanine zwitterion + H2O -> 2 D-alanine | cytosol | 3.4.13.22 | GDOOONCH_01442 | -
Murein D,D-endopeptidase (murein5px4p) (periplasm) | Two disacharide linked murein units, pentapeptide crosslinked tetrapeptide (A2pm->D-ala) (middle of chain) + H2O -> Two linked disacharide pentapeptide and tetrapeptide murein units (uncrosslinked, middle of chain) | periplasm | - | GDOOONCH_03033 or GDOOONCH_02218 or GDOOONCH_02026 or GDOOONCH_02068 or GDOOONCH_00332 or GDOOONCH_01603 or GDOOONCH_01811 | -
Murein D,D-endopeptidase (murein4px4px4p) (periplasm) | Three disacharide linked murein units (tetrapeptide crosslinked tetrapeptide (A2pm->D-ala) & tetrapeptide corsslinked tetrapeptide (A2pm->D-ala)) (middle of chain) + H2O -> Three disacharide linked murein units (tetrapeptide crosslinked tetrapeptide (A2pm->D-ala), one uncrosslinked tetrapaptide) (middle of chain) | periplasm | - | GDOOONCH_03033 or GDOOONCH_02218 or GDOOONCH_02026 or GDOOONCH_00332 or GDOOONCH_02068 or GDOOONCH_01603 or GDOOONCH_01811 | -
Murein lytic transglycosylase (murein4px4p4p) (periplasm) | Three disacharide linked murein units (tetrapeptide crosslinked tetrapeptide (A2pm->D-ala), one uncrosslinked tetrapaptide) (middle of chain) -> N-Acetyl-D-glucosamine(anhydrous)N-Acetylmuramyl-tetrapeptide + Two disacharide linked murein units, tetrapeptide corsslinked tetrapeptide (A2pm->D-ala) (middle of chain) | periplasm | - | GDOOONCH_04317 or GDOOONCH_02654 or GDOOONCH_02539 or GDOOONCH_01159 or GDOOONCH_02790 or GDOOONCH_02427 or GDOOONCH_00211 or GDOOONCH_01084 | -
GlcNAc-anhMurNAc tetrapeptide transport in via proton symport (periplasm) | N-Acetyl-D-glucosamine(anhydrous)N-Acetylmuramyl-tetrapeptide [periplasm] + hydron [periplasm] -> N-Acetyl-D-glucosamine(anhydrous)N-Acetylmuramyl-tetrapeptide [cytosol] + hydron [cytosol] | several | - | GDOOONCH_00394 | -
N-Acetyl-D-glucosamine(anhydrous)N-Acetylmuramyl-tetrapeptide amidase | N-Acetyl-D-glucosamine(anhydrous)N-Acetylmuramyl-tetrapeptide + H2O -> L-alanine-D-glutamate-meso-2,6-diaminoheptanedioate-D-alanine + N-Acetyl-D-glucosamine(anhydrous)N-Acetylmuramic acid | cytosol | - | GDOOONCH_00109 | -
Tetrapeptide L,D-carboxypeptidase | L-alanine-D-glutamate-meso-2,6-diaminoheptanedioate-D-alanine + H2O -> L-alanine-D-glutamate-meso-2,6-diaminoheptanedioate + D-alanine | cytosol | - | GDOOONCH_01158 | -
L-alanyl-gamma-D-glutamyl-meso-diaminopimelate hydrolase | L-alanine-D-glutamate-meso-2,6-diaminoheptanedioate + H2O -> meso-2,6-diaminopimelic acid dizwitterion + L-alanyl-D-glutamate(1-) | cytosol | - | GDOOONCH_01300 | -
L-alanyl-gamma-glutamate epimerase | L-alanyl-D-glutamate(1-) <-> L-alanyl-L-glutamate(1-) | cytosol | 5.1.1.20 | GDOOONCH_01299 | -
L-alanyl-gamma-L-glutamate peptidase | L-alanyl-L-glutamate(1-) + H2O -> L-alanine + L-glutamate(1-) | cytosol | 3.4.13.18 | GDOOONCH_00240 | -
UDP-N-acetylmuramate:L-alanyl-gamma-D-glutamyl-meso-diaminopimelate ligase | L-alanine-D-glutamate-meso-2,6-diaminoheptanedioate + ATP(4-) + UDP-N-acetyl-alpha-D-muramate(3-) -> ADP(3-) + hydron + phosphate + UDP-N-acetyl-alpha-D-muramoyl-L-alanyl-D-gamma-glutamyl-meso-2,6-diaminoheptanedioate(4-) | cytosol | - | GDOOONCH_04141 | -
UDP-N-acetylmuramate:L-alanyl-gamma-D-glutamyl-meso-diaminopimelate-D-alanine ligase | L-alanine-D-glutamate-meso-2,6-diaminoheptanedioate-D-alanine + ATP(4-) + UDP-N-acetyl-alpha-D-muramate(3-) -> UDP-N-acetylmuramoyl-L-alanyl-D-gamma-glutamyl-meso-2,6-diaminopimelate-D-alanine + ADP(3-) + hydron + phosphate | cytosol | - | GDOOONCH_04141 | -
UDP-N-acetylmuramoyl-L-alanyl-D-gamma-glutamyl-meso-2,6-diaminopimelate-D-alanine L,D-carboxypeptidase | UDP-N-acetylmuramoyl-L-alanyl-D-gamma-glutamyl-meso-2,6-diaminopimelate-D-alanine + H2O -> D-alanine + UDP-N-acetyl-alpha-D-muramoyl-L-alanyl-D-gamma-glutamyl-meso-2,6-diaminoheptanedioate(4-) | cytosol | - | GDOOONCH_01158 | -
N-Acetyl-D-glucosamine(anhydrous)N-Acetylmuramyl beta -1,4-N-acetylglucosaminidase | N-Acetyl-D-glucosamine(anhydrous)N-Acetylmuramic acid + H2O -> N-acetyl-D-glucosamine + 1,6-anhydro-N-acetyl-beta-muramate | cytosol | - | GDOOONCH_01094 | -
N-acetylglucosamine kinase | N-acetyl-D-glucosamine + ATP(4-) -> N-acetyl-D-glucosamine 6-phosphate(2-) + ADP(3-) + hydron | cytosol | 2.7.1.59 | GDOOONCH_01106 | -
1,6-anhydrous-N-Acetylmuramate kinase | 1,6-anhydro-N-acetyl-beta-muramate + ATP(4-) + H2O -> N-acetyl-beta-muramate 6-phosphate + ADP(3-) + hydron | cytosol | - | GDOOONCH_01588 | -
N-Acetyl-D-glucosamine(anhydrous)N-Acetylmuramyl-tetrapeptide L,D-carboxypeptidase | N-Acetyl-D-glucosamine(anhydrous)N-Acetylmuramyl-tetrapeptide + H2O -> N-Acetyl-D-glucosamine(anhydrous)N-Acetylmuramyl-tripeptide + D-alanine | cytosol | - | GDOOONCH_01158 | -
N-Acetyl-D-glucosamine(anhydrous)N-Acetylmuramyl-tripeptide amidase | N-Acetyl-D-glucosamine(anhydrous)N-Acetylmuramyl-tripeptide + H2O -> L-alanine-D-glutamate-meso-2,6-diaminoheptanedioate + N-Acetyl-D-glucosamine(anhydrous)N-Acetylmuramic acid | cytosol | - | GDOOONCH_00109 | -
N-Acetyl-D-glucosamine(anhydrous)N-Acetylmuramyl-tripeptide beta -1,4-N-acetylglucosaminidase | N-Acetyl-D-glucosamine(anhydrous)N-Acetylmuramyl-tripeptide + H2O -> 1,6-anhydrous-N-Acetylmuramyl-tripeptide + N-acetyl-D-glucosamine | cytosol | - | GDOOONCH_01094 | -
Anhydrous-N-Acetylmuramyl-tripeptide amidase | 1,6-anhydrous-N-Acetylmuramyl-tripeptide + H2O -> L-alanine-D-glutamate-meso-2,6-diaminoheptanedioate + 1,6-anhydro-N-acetyl-beta-muramate | cytosol | - | GDOOONCH_00109 | -
N-Acetyl-D-glucosamine(anhydrous)N-Acetylmuramyl-tetrapeptide beta -1,4-N-acetylglucosaminidase | N-Acetyl-D-glucosamine(anhydrous)N-Acetylmuramyl-tetrapeptide + H2O -> 1,6-anhydrous-N-Acetylmuramyl-tetrapeptide + N-acetyl-D-glucosamine | cytosol | - | GDOOONCH_01094 | -
Anhydrous-N-Acetylmuramyl-tetrapeptide L,D-carboxypeptidase | 1,6-anhydrous-N-Acetylmuramyl-tetrapeptide + H2O -> 1,6-anhydrous-N-Acetylmuramyl-tripeptide + D-alanine | cytosol | - | GDOOONCH_01158 | -
Anhydrous-N-Acetylmuramyl-tetrapeptide amidase | 1,6-anhydrous-N-Acetylmuramyl-tetrapeptide + H2O -> L-alanine-D-glutamate-meso-2,6-diaminoheptanedioate-D-alanine + 1,6-anhydro-N-acetyl-beta-muramate | cytosol | - | GDOOONCH_00109 | -
N-Acetyl-D-glucosamine(anhydrous)N-Acetylmuramyl-tetrapeptide amidase (periplasm) | N-Acetyl-D-glucosamine(anhydrous)N-Acetylmuramyl-tetrapeptide + H2O -> L-alanine-D-glutamate-meso-2,6-diaminoheptanedioate-D-alanine + N-Acetyl-D-glucosamine(anhydrous)N-Acetylmuramic acid | periplasm | - | GDOOONCH_02658 or GDOOONCH_04077 or GDOOONCH_02307 or GDOOONCH_00861 | -
Tetrapeptide (LalaDgluMdapDala) transport via ABC system (periplasm) | L-alanine-D-glutamate-meso-2,6-diaminoheptanedioate-D-alanine [periplasm] + ATP(4-) [cytosol] + H2O [cytosol] -> L-alanine-D-glutamate-meso-2,6-diaminoheptanedioate-D-alanine [cytosol] + ADP(3-) [cytosol] + hydron [cytosol] + phosphate [cytosol] | several | - | (GDOOONCH_01212 and GDOOONCH_01216 and GDOOONCH_01213 and GDOOONCH_01214 and GDOOONCH_01215) or (GDOOONCH_02070 and GDOOONCH_02073 and GDOOONCH_02071 and GDOOONCH_02072) | -
Tetrapeptide L,D-carboxypeptidase (periplasm) | L-alanine-D-glutamate-meso-2,6-diaminoheptanedioate-D-alanine + H2O -> L-alanine-D-glutamate-meso-2,6-diaminoheptanedioate + D-alanine | periplasm | - | GDOOONCH_02068 | -
Tripeptide (LalaDgluMdap) transport via ABC system (periplasm) | L-alanine-D-glutamate-meso-2,6-diaminoheptanedioate [periplasm] + ATP(4-) [cytosol] + H2O [cytosol] -> L-alanine-D-glutamate-meso-2,6-diaminoheptanedioate [cytosol] + ADP(3-) [cytosol] + hydron [cytosol] + phosphate [cytosol] | several | - | (GDOOONCH_01214 and GDOOONCH_01216 and GDOOONCH_01213 and GDOOONCH_01304 and GDOOONCH_01215) or (GDOOONCH_02070 and GDOOONCH_02073 and GDOOONCH_02071 and GDOOONCH_02072) or (GDOOONCH_01214 and GDOOONCH_01216 and GDOOONCH_01215 and GDOOONCH_01213 and GDOOONCH_01212) | -
GlcNAc-anhMurNAc transport in via proton symport (periplasm) | N-Acetyl-D-glucosamine(anhydrous)N-Acetylmuramic acid [periplasm] + hydron [periplasm] -> N-Acetyl-D-glucosamine(anhydrous)N-Acetylmuramic acid [cytosol] + hydron [cytosol] | several | - | GDOOONCH_00394 | -
N-Acetyl-D-glucosamine(anhydrous)N-Acetylmuramyl-tetrapeptide L,D-carboxypeptidase (periplasmic) | N-Acetyl-D-glucosamine(anhydrous)N-Acetylmuramyl-tetrapeptide + H2O -> N-Acetyl-D-glucosamine(anhydrous)N-Acetylmuramyl-tripeptide + D-alanine | periplasm | - | GDOOONCH_02068 | -
GlcNAc-anhMurNAc tripeptide transport in via proton symport (periplasm) | N-Acetyl-D-glucosamine(anhydrous)N-Acetylmuramyl-tripeptide [periplasm] + hydron [periplasm] -> N-Acetyl-D-glucosamine(anhydrous)N-Acetylmuramyl-tripeptide [cytosol] + hydron [cytosol] | several | - | GDOOONCH_00394 | -
N-Acetyl-D-glucosamine(anhydrous)N-Acetylmuramyl-tripeptide amidase (periplasm) | N-Acetyl-D-glucosamine(anhydrous)N-Acetylmuramyl-tripeptide + H2O -> L-alanine-D-glutamate-meso-2,6-diaminoheptanedioate + N-Acetyl-D-glucosamine(anhydrous)N-Acetylmuramic acid | periplasm | - | GDOOONCH_04077 or GDOOONCH_02307 or GDOOONCH_02658 or GDOOONCH_00861 | -
Murein D,D-endopeptidase (murein4px4p) (periplasm) | Two disacharide linked murein units, tetrapeptide corsslinked tetrapeptide (A2pm->D-ala) (middle of chain) + H2O -> Two linked disacharide tetrapeptide murein units (uncrosslinked, middle of chain) | periplasm | - | GDOOONCH_03033 or GDOOONCH_02218 or GDOOONCH_02026 or GDOOONCH_01603 or GDOOONCH_01811 or GDOOONCH_02068 or GDOOONCH_00332 | -
Murein lytic transglycosylase (murein4p4p) (periplasm) | Two linked disacharide tetrapeptide murein units (uncrosslinked, middle of chain) -> 2 N-Acetyl-D-glucosamine(anhydrous)N-Acetylmuramyl-tetrapeptide | periplasm | - | GDOOONCH_02790 or GDOOONCH_04317 or GDOOONCH_02654 or GDOOONCH_02539 or GDOOONCH_01159 or GDOOONCH_02427 or GDOOONCH_00211 or GDOOONCH_01084 | -
Murein D,D-endopeptidase (murein3px4p) (periplasm) | Two disacharide linked murein units, tripeptide crosslinked tetrapeptide (A2pm->D-ala) (middle of chain) + H2O -> Two linked disacharide tetrapeptide and tripeptide murein units (uncrosslinked, middle of chain) | periplasm | - | GDOOONCH_03033 or GDOOONCH_02218 or GDOOONCH_02026 or GDOOONCH_01603 or GDOOONCH_01811 or GDOOONCH_02068 or GDOOONCH_00332 | -
Murein lytic transglycosylase (murein4p3p) (periplasm) | Two linked disacharide tetrapeptide and tripeptide murein units (uncrosslinked, middle of chain) -> N-Acetyl-D-glucosamine(anhydrous)N-Acetylmuramyl-tripeptide + N-Acetyl-D-glucosamine(anhydrous)N-Acetylmuramyl-tetrapeptide | periplasm | - | GDOOONCH_02790 or GDOOONCH_04317 or GDOOONCH_02654 or GDOOONCH_02539 or GDOOONCH_01159 or GDOOONCH_02427 or GDOOONCH_00211 or GDOOONCH_01084 | -
Murein L,D-endopeptidase (murein3px3p) (periplasm) | Two disacharide linked murein units, tripeptide crosslinked tripeptide (A2pm->A2pm) (middle of chain) + H2O -> Two linked disacharide tripeptide murein units (uncrosslinked, middle of chain) | periplasm | - | GDOOONCH_02218 | -
Murein lytic transglycosylase (murein3p3p) (periplasm) | Two linked disacharide tripeptide murein units (uncrosslinked, middle of chain) -> 2 N-Acetyl-D-glucosamine(anhydrous)N-Acetylmuramyl-tripeptide | periplasm | - | GDOOONCH_04317 or GDOOONCH_02654 or GDOOONCH_02539 or GDOOONCH_01159 or GDOOONCH_02790 or GDOOONCH_02427 or GDOOONCH_00211 or GDOOONCH_01084 | -
Murein L,D-endopeptidase (murein5px3p) (periplasm) | Two disacharide linked murein units, pentapeptide corsslinked tripeptide (A2pm->A2pm) (middle of chain) + H2O -> Two linked disacharide pentapeptide and tripeptide murein units (uncrosslinked, middle of chain) | periplasm | - | GDOOONCH_02218 | -

Genes: GDOOONCH_01106, GDOOONCH_01300, GDOOONCH_01299, GDOOONCH_00109, GDOOONCH_01158, GDOOONCH_01214, GDOOONCH_01216, GDOOONCH_01213, GDOOONCH_01304, GDOOONCH_01215, GDOOONCH_02070, GDOOONCH_02073, GDOOONCH_02071, GDOOONCH_02072, GDOOONCH_01212, GDOOONCH_00394, GDOOONCH_00240, GDOOONCH_02658, GDOOONCH_04077, GDOOONCH_02307, GDOOONCH_00861, GDOOONCH_02068, GDOOONCH_01588, GDOOONCH_01094, GDOOONCH_01442, GDOOONCH_04317, GDOOONCH_02654, GDOOONCH_02539, GDOOONCH_01159, GDOOONCH_02790, GDOOONCH_02427, GDOOONCH_00211, GDOOONCH_01084, GDOOONCH_03033, GDOOONCH_02218, GDOOONCH_02026, GDOOONCH_00332, GDOOONCH_01603, GDOOONCH_01811, GDOOONCH_04141